Fatty acid biosynthesis in Dialister sp. Marseille-P5638 & CAG:357 (metagenomic species pangenome msp_0215)
Subsystem of Gut microbiome atlas model msp_0215, a genome-scale metabolic model of Dialister sp. Marseille-P5638 & CAG:357 (metagenomic species pangenome msp_0215). It holds 34 reactions.
The model file names no subsystems; reactions are grouped by the subsystem or pathway that their identifiers have in BiGG, VMH, KEGG or MetaCyc, so a group may be only a fragment of its pathway.

1. Acetyl-CoA:carbon-dioxide ligase (ADP-forming), EC 6.4.1.2
   ATP + Acetyl-CoA + H2CO3 <-> ADP + Phosphate + H+ + Malonyl-CoA  (cytosol)

2. malonyl-ACP:[acyl-carrier-protein] transferase, EC 2.3.1.0, 2.3.1.39, 2.3.1.85, 2.3.1.86
   Malonyl-CoA + ACP <-> CoA + Malonyl-acyl-carrierprotein-  (cytosol)

3. Octanoyl-[acyl-carrier protein]:malonyl-[acyl-carrier-protein], EC 2.3.1.41, 2.3.1.85, 2.3.1.86, 2.3.1.179, 2.3.1.180
   H+ + Octanoyl-ACP + Malonyl-acyl-carrierprotein- -> CO2 + 3-oxodecanoyl-acp + ACP  (cytosol)

4. (3R)-3-Hydroxydecanoyl-[acyl-carrier-protein]:NADP+ oxidoreductase, EC 1.1.1.100, 2.3.1.85, 2.3.1.86
   NADPH + H+ + 3-oxodecanoyl-acp -> NADP + (R)-3-Hydroxydecanoyl-[acyl-carrier protein]  (cytosol)

5. (3R)-3-Hydroxybutanoyl-[acyl-carrier-protein] hydro-lyase, EC 2.3.1.85, 2.3.1.86, 4.2.1.58, 4.2.1.60, 4.2.1.61
   (R)-3-Hydroxydecanoyl-[acyl-carrier protein] <-> H2O + (2E)-Decenoyl-[acp]  (cytosol)

6. Decanoyl-[acyl-carrier protein]:malonyl-CoA, EC 1.3.1.9, 2.3.1.86
   NADH + H+ + (2E)-Decenoyl-[acp] -> NAD + Decanoyl-ACP  (cytosol)

7. Decanoyl-[acyl-carrier protein]:malonyl-[acyl-carrier-protein], EC 2.3.1.41, 2.3.1.85, 2.3.1.86, 2.3.1.179, 2.3.1.180
   H+ + Decanoyl-ACP + Malonyl-acyl-carrierprotein- -> CO2 + 3-oxododecanoyl-acp + ACP  (cytosol)

8. (3R)-3-Hydroxydodecanoyl-[acyl-carrier-protein]:NADP+ oxidoreductase, EC 1.1.1.100, 2.3.1.85, 2.3.1.86
   NADPH + H+ + 3-oxododecanoyl-acp -> NADP + D-3-Hydroxydodecanoyl-[acp]  (cytosol)

9. (3R)-3-Hydroxybutanoyl-[acyl-carrier-protein] hydro-lyase, EC 2.3.1.85, 2.3.1.86, 4.2.1.58, 4.2.1.60, 4.2.1.61
   D-3-Hydroxydodecanoyl-[acp] <-> H2O + (2E)-Dodecenoyl-[acp]  (cytosol)

10. Dodecanoyl-[acyl-carrier protein]:malonyl-CoA, EC 1.3.1.9, 2.3.1.86
   NADH + H+ + (2E)-Dodecenoyl-[acp] -> NAD + Dodecanoyl-ACP  (cytosol)

11. dodecanoyl-[acyl-carrier-protein]:malonyl-[acyl-carrier-protein], EC 2.3.1.41, 2.3.1.85, 2.3.1.86, 2.3.1.179, 2.3.1.180
   H+ + Dodecanoyl-ACP + Malonyl-acyl-carrierprotein- -> CO2 + 3-oxotetradecanoyl-acp + ACP  (cytosol)

12. (3R)-3-Hydroxytetradecanoyl-[acyl-carrier-protein]:NADP+, EC 1.1.1.100, 2.3.1.85, 2.3.1.86
   NADPH + H+ + 3-oxotetradecanoyl-acp -> NADP + HMA  (cytosol)

13. (3R)-3-Hydroxypalmitoyl-[acyl-carrier-protein] hydro-lyase, EC 2.3.1.85, 2.3.1.86, 4.2.1.61
   HMA <-> H2O + (2E)-Tetradecenoyl-[acp]  (cytosol)

14. Tetradecanoyl-[acyl-carrier protein]:malonyl-CoA, EC 1.3.1.9, 2.3.1.86
   NADH + H+ + (2E)-Tetradecenoyl-[acp] -> NAD + Myristoyl-ACP  (cytosol)

15. Tetradecanoyl-[acyl-carrier protein]:malonyl-[acyl-carrier-protein], EC 2.3.1.41, 2.3.1.85, 2.3.1.86, 2.3.1.179, 2.3.1.180
   H+ + Myristoyl-ACP + Malonyl-acyl-carrierprotein- -> CO2 + 3-oxohexadecanoyl-acp + ACP  (cytosol)

16. (3R)-3-Hydroxypalmitoyl-[acyl-carrier-protein]:NADP+ oxidoreductase, EC 1.1.1.100, 2.3.1.85, 2.3.1.86
   NADPH + H+ + 3-oxohexadecanoyl-acp -> NADP + R-3-hydroxypalmitoyl-acyl-carrierprotein-  (cytosol)

17. (3R)-3-Hydroxypalmitoyl-[acyl-carrier-protein] hydro-lyase, EC 2.3.1.85, 2.3.1.86, 4.2.1.61
   R-3-hydroxypalmitoyl-acyl-carrierprotein- <-> H2O + (2E)-Hexadecenoyl-[acp]  (cytosol)

18. Hexadecanoyl-[acyl-carrier protein]:malonyl-CoA, EC 1.3.1.9, 2.3.1.86
   NADH + H+ + (2E)-Hexadecenoyl-[acp] -> NAD + hexadecanoyl-acp  (cytosol)

19. butyryl-[acyl-carrier protein]:malonyl-[acyl-carrier-protein], EC 2.3.1.41, 2.3.1.85, 2.3.1.86, 2.3.1.179, 2.3.1.180
   H+ + Butyryl-ACP + Malonyl-acyl-carrierprotein- -> CO2 + 3-Oxohexanoyl-[acp] + ACP  (cytosol)

20. (3R)-3-Hydroxyhexanoyl-[acyl-carrier-protein]:NADP+ oxidoreductase, EC 1.1.1.100, 2.3.1.85, 2.3.1.86
   NADPH + H+ + 3-Oxohexanoyl-[acp] -> NADP + D-3-Hydroxyhexanoyl-[acp]  (cytosol)

21. (3R)-3-Hydroxybutanoyl-[acyl-carrier-protein] hydro-lyase, EC 2.3.1.85, 2.3.1.86, 4.2.1.58
   D-3-Hydroxyhexanoyl-[acp] <-> H2O + (2E)-Hexenoyl-[acp]  (cytosol)

22. Hexanoyl-[acyl-carrier protein]:malonyl-CoA, EC 1.3.1.9, 2.3.1.86
   NADH + H+ + (2E)-Hexenoyl-[acp] -> NAD + Hexanoyl-ACP  (cytosol)

23. hexanoyl-[acyl-carrier protein]:malonyl-[acyl-carrier-protein], EC 2.3.1.41, 2.3.1.85, 2.3.1.86, 2.3.1.179, 2.3.1.180
   H+ + Hexanoyl-ACP + Malonyl-acyl-carrierprotein- -> CO2 + 3-oxooctanoyl-acp + ACP  (cytosol)

24. (3R)-3-Hydroxyoctanoyl-[acyl-carrier-protein]:NADP+ oxidoreductase, EC 1.1.1.100, 2.3.1.85, 2.3.1.86
   NADPH + H+ + 3-oxooctanoyl-acp -> NADP + (R)-3-Hydroxyoctanoyl-[acyl-carrier protein]  (cytosol)

25. (3R)-3-Hydroxybutanoyl-[acyl-carrier-protein] hydro-lyase, EC 2.3.1.85, 2.3.1.86, 4.2.1.58, 4.2.1.59, 4.2.1.61
   (R)-3-Hydroxyoctanoyl-[acyl-carrier protein] <-> H2O + (2E)-Octenoyl-[acp]  (cytosol)

26. Octanoyl-[acyl-carrier protein]:malonyl-CoA, EC 1.3.1.9, 2.3.1.86
   NADH + H+ + (2E)-Octenoyl-[acp] -> NAD + Octanoyl-ACP  (cytosol)

27. Acyl-[acyl-carrier-protein]:malonyl-[acyl-carrier-protein], EC 2.3.1.41, 2.3.1.85, 2.3.1.86, 2.3.1.179, 2.3.1.180
   H+ + Malonyl-acyl-carrierprotein- + Acetyl-ACP -> CO2 + Acetoacetyl-ACP + ACP  (cytosol)

28. (3R)-3-Hydroxybutanoyl-[acyl-carrier protein]:NADP+ oxidoreductase, EC 1.1.1.100, 2.3.1.85, 2.3.1.86
   NADP + (R)-3-Hydroxybutanoyl-[acyl-carrier protein] <-> NADPH + H+ + Acetoacetyl-ACP  (cytosol)

29. Palmitate:CoA ligase (AMP-forming), EC 6.2.1.3
   ATP + CoA + H+ + Palmitate -> PPi + AMP + Palmitoyl-CoA  (cytosol)

30. (3R)-3-Hydroxybutanoyl-[acyl-carrier-protein] hydro-lyase, EC 4.2.1.58
   (R)-3-Hydroxybutanoyl-[acyl-carrier protein] <-> H2O + But-2-enoyl-[acyl-carrier protein]  (cytosol)

31. Butyryl-[acyl-carrier protein]:malonyl-CoA, EC 1.3.1.9, 2.3.1.86
   NADH + H+ + But-2-enoyl-[acyl-carrier protein] -> NAD + Butyryl-ACP  (cytosol)

32. 3oxoacyl-acp reductase (c18:0), EC 1.1.1.100
   NADPH + H+ + 3-Oxostearoyl-[acp] -> NADP + 3-Hydroxystearoyl-[acp]  (cytosol)

33. 3hydroxyacyl-acp dehydratase (c18:0), EC 4.2.1.-
   H2O + (2E)-Octadecenoyl-[acp] -> 3-Hydroxystearoyl-[acp]  (cytosol)

34. rxn07579, EC 1.3.1.-
   NADH + H+ + (2E)-Octadecenoyl-[acp] -> NAD + Stearoyl-[acyl-carrier protein]  (cytosol)